# De Novo Triacylglycerol Biosynthesis TG(20:5(5Z,8Z,11Z,14Z,17Z)/22:4(7Z,10Z,13Z,16Z)/22:5(7Z,10Z,13Z,16Z,19Z)) (SMP0026063, PW026938)

Organism: Homo sapiens
Category: Metabolic

## Reactions and transport
1. NADH + Dihydroxyacetone phosphate + Hydrogen Ion => NAD + Glycerol 3-phosphate; enzyme: Glycerol-3-phosphate dehydrogenase [NAD(+)], cytoplasmic (GPD1)
2. Eicosapentaenoyl-CoA + Glycerol 3-phosphate => Coenzyme A + LPA(20:5(5Z,8Z,11Z,14Z,17Z)/0:0); enzyme: Glycerol-3-phosphate acyltransferase 1, mitochondrial (GPAM)
3. Adrenoyl-CoA + LPA(20:5(5Z,8Z,11Z,14Z,17Z)/0:0) => Coenzyme A + PA(20:5(5Z,8Z,11Z,14Z,17Z)/22:4(7Z,10Z,13Z,16Z)); enzyme: 1-acyl-sn-glycerol-3-phosphate acyltransferase alpha (AGPAT1)
4. Water + PA(20:5(5Z,8Z,11Z,14Z,17Z)/22:4(7Z,10Z,13Z,16Z)) => DG(20:5(5Z,8Z,11Z,14Z,17Z)/22:4(7Z,10Z,13Z,16Z)/0:0) + Phosphate; enzyme: Phosphatidate phosphatase LPIN1 (LPIN1)
5. Clupanodonoyl-CoA + DG(20:5(5Z,8Z,11Z,14Z,17Z)/22:4(7Z,10Z,13Z,16Z)/0:0) => Coenzyme A + TG(20:5(5Z,8Z,11Z,14Z,17Z)/22:4(7Z,10Z,13Z,16Z)/22:5(7Z,10Z,13Z,16Z,19Z)); enzyme: Diacylglycerol O-acyltransferase 1 (DGAT1)

## Linked pathways
Glycolysis via Dihydroxyacetone phosphate

## Proteins
Glycerol-3-phosphate acyltransferase 1, mitochondrial (GPAM, Q9HCL2); Glycerol-3-phosphate dehydrogenase [NAD(+)], cytoplasmic (GPD1, P21695); 1-acyl-sn-glycerol-3-phosphate acyltransferase alpha (AGPAT1, Q99943); Diacylglycerol O-acyltransferase 1 (DGAT1, O75907); Phosphatidate phosphatase LPIN1 (LPIN1, Q14693)

## Metabolites
Adrenoyl-CoA; Clupanodonoyl-CoA; Coenzyme A; DG(20:5(5Z,8Z,11Z,14Z,17Z)/22:4(7Z,10Z,13Z,16Z)/0:0); Dihydroxyacetone phosphate; Eicosapentaenoyl-CoA; Glycerol 3-phosphate; Hydrogen Ion; LPA(20:5(5Z,8Z,11Z,14Z,17Z)/0:0); NAD; NADH; PA(20:5(5Z,8Z,11Z,14Z,17Z)/22:4(7Z,10Z,13Z,16Z)); Phosphate; TG(20:5(5Z,8Z,11Z,14Z,17Z)/22:4(7Z,10Z,13Z,16Z)/22:5(7Z,10Z,13Z,16Z,19Z)); Water

## Description
A triglyceride (TG, triacylglycerol, TAG, or triacylglyceride) is an ester derived from glycerol and three fatty acids. Triglycerides are the main constituents of body fat in humans and other animals, as well as vegetable fat. They are also present in the blood to enable the bidirectional transference of adipose fat and blood glucose from the liver, and are a major component of human skin oils. (Wikipedia) De novo biosynthesis of triglycerides is also known as the phosphatidic acid pathway, and it is mainly associated with the liver and adipose tissue. All membrane-localized enzymes are coloured dark green in the image. First, dihydroxyacetone phosphate (or glycerone phosphate) from glycolysis is used by the cytosolic enzyme glycerol-3-phosphate dehydrogenase [NAD(+)] to synthesize sn-glycerol 3-phosphate. Second, the mitochondrial outer membrane enzyme glycerol-3-phosphate acyltransferase esterifies an acyl-group to the sn-1 position of sn-glycerol 3-phosphate to form 1-acyl-sn-glycerol 3-phosphate (lysophosphatidic acid or LPA). The next three steps are localized to the endoplasmic reticulum membrane. The enzyme 1-acyl-sn-glycerol-3-phosphate acyltransferase converts LPA into phosphatidic acid (1,2-diacyl-sn-glycerol 3-phosphate) by esterifying an acyl-group to the sn-2 position of the glycerol backbone. Next, magnesium-dependent phosphatidate phosphatase catalyzes the conversion of phosphatidic acid into diacylglycerol. Last, the enzyme diacylglycerol O-acyltransferase synthesizes triacylglycerol from diacylglycerol and a fatty acyl-CoA.

## References
PMID 18238778, PMID 21873652, PMID 16214399, PMID 8944226, PMID 24549054, PMID 7772607, PMID 14702039, PMID 17974005